# Biosynthesis of various plant secondary metabolites - Yersinia pestis Shasta
KEGG pathway ypv00999
Organism: Yersinia pestis Shasta (Prokaryotes > Bacteria > Enterobacteria > Yersinia)
Projected from a reference pathway through KEGG orthologs, so not all of it need apply to this organism.
Class: Metabolism > Biosynthesis of other secondary metabolites

## Reactions
L-Methionine => S-Adenosyl-L-methionine. Orthophosphate + Diphosphate + S-Adenosyl-L-methionine <=> ATP + L-Methionine + H2O (R00177, EC 2.5.1.6). Catalysed by S-adenosylmethionine synthetase: metK (BZ15_2644).
cis-beta-D-Glucosyl-2-hydroxycinnamate => cis-2-Hydroxycinnamate. cis-beta-D-Glucosyl-2-hydroxycinnamate + H2O <=> cis-2-Hydroxycinnamate + D-Glucose (R04998, EC 3.2.1.21). Catalysed by beta-glucosidase: BZ15_2960, bglB (BZ15_725).
3-Dehydroshikimate => 3,5-Dehydroshikimate. 3-Dehydroshikimate + NADP+ <=> 3,5-Dehydroshikimate + NADPH + H+ (R12885, EC 1.1.1.25). Catalysed by shikimate dehydrogenase: BZ15_1951, aroE (BZ15_3325).
